# Pentose and glucuronate interconversions - Bacillus thuringiensis YWC2-8
KEGG pathway bthy00040
Organism: Bacillus thuringiensis YWC2-8 (Prokaryotes > Bacteria > Bacilli > Bacillus)
Genes are placed on KEGG's reference pathway by orthology. The organism may not use every step.
Only part of this genome's gene assignments is listed here.
Class: Metabolism > Carbohydrate metabolism

Reactions
UDP-glucose <=> UDP-glucuronate. UDP-glucose + H2O + 2 NAD+ <=> UDP-glucuronate + 2 NADH + 2 H+ (R00286, EC 1.1.1.22). Catalysed by UDPglucose 6-dehydrogenase: AQ980_03000, AQ980_03315.
D-Glucose 1-phosphate => UDP-glucose. UTP + D-Glucose 1-phosphate <=> Diphosphate + UDP-glucose (R00289, EC 2.7.7.9). Catalysed by UTP--glucose-1-phosphate uridylyltransferase: AQ980_02960, AQ980_05190.
D-Ribulose 1-phosphate <=> Glycerone phosphate + Glycolaldehyde (R12696, EC 4.1.2.17). Catalysed by L-fuculose-phosphate aldolase: AQ980_28740.
